Pentose phosphate pathway in Arabidopsis thaliana
Subsystem of 2018-23-05-mb-genC3 (MaryAnnBlaetke/CBM_C3_C4_Metabolism), a genome-scale metabolic model of Arabidopsis thaliana. It holds 9 reactions and 19 genes.
The model file names no subsystems; reactions are grouped by the subsystem or pathway that their identifiers have in BiGG, VMH, KEGG or MetaCyc, so a group may be only a fragment of its pathway.

1. S7P transketolase (STK_h), EC 2.2.1.1
   Glyceraldehyde 3-phosphate + Sedoheptulose 7-phosphate <-> Ribose 5-phosphate + Xylulose 5-phosphate  (chloroplast)
   Genes: AT3G60750 or AT2G45290
   KEGG R01641

2. R5P isomerase (R5PI_h), EC 5.3.1.6
   Ribose 5-phosphate <-> Ribulose 5-phosphate  (chloroplast)
   Genes: EMB3119 [AT3G04790] or AT5G44520
   Evidence: PMID 16207701
   KEGG R01056

3. Ru5P epimerase (Ru5PE_h), EC 5.1.3.1
   Xylulose 5-phosphate <-> Ribulose 5-phosphate  (chloroplast)
   Genes: RPE [AT5G61410]
   KEGG R01529

4. R5P diphosphokinase (R5PDPK_h), EC 2.7.6.1
   ATP + Ribose 5-phosphate -> Adenosine 5-phosphate + H+, proton + 5-Phosphoribosyl 1-pyrophosphate  (chloroplast)
   Genes: AT2G35390 or PRS2 [AT1G32380] or PRS3 [AT1G10700] or AT2G44530
   KEGG R01049

5. 6-Phosphogluconolactonase (6PGL_h), EC 3.1.1.31
   Glucono-delta-lactone-6-phosphate + H2O, water -> 6-Phospho-D-gluconate + H+, proton  (chloroplast)
   Genes: PGL1 [AT1G13700] or PGL2 [AT3G49360] or PGL5 [AT5G24420] or PGL4 [AT5G24410] or EMB2024 [AT5G24400]
   KEGG R02035

6. 6PG dehydrogenase (6PGDHNAD_h), EC 1.1.1.351
   6-Phospho-D-gluconate + NAD+ -> CO2, carbon dioxide + NADH + Ribulose 5-phosphate  (chloroplast)
   Genes: AT3G02360 or AT1G64190 or AT5G41670
   KEGG R01528

7. 6PG dehydrogenase (6PGDHNADP_h), EC 1.1.1.44
   6-Phospho-D-gluconate + NADP+ -> CO2, carbon dioxide + NADPH + Ribulose 5-phosphate  (chloroplast)
   Genes: AT3G02360 or AT1G64190 or AT5G41670
   KEGG R01528

8. Transaldolase (TA_h), EC 2.2.1.2
   Glyceraldehyde 3-phosphate + Sedoheptulose 7-phosphate <-> Erythrose 4-phosphate + Fructose 6-phosphate  (chloroplast)
   Genes: TRA2 [AT5G13420] or AT3G60750 or AT2G45290
   KEGG R08575

9. Ribokinase (RibK_h), EC 2.7.1.15
   ATP + Ribose -> ADP + H+, proton + Ribose 5-phosphate  (chloroplast)
   Genes: AT1G17160
   KEGG R01051

Genes: AT3G60750, AT2G45290, RPE, EMB3119, AT5G44520, PGL1, PGL2, PGL5, PGL4, EMB2024, AT3G02360, AT1G64190, AT5G41670, TRA2, AT2G35390, PRS2, PRS3, AT2G44530, AT1G17160